One subsystem of KBase model GCF_001278055.1, a genome-scale metabolic model of Desulfuromonas soudanensis: 4 reactions and 4 genes.
The model file names no subsystems; reactions are grouped by the subsystem or pathway that their identifiers have in BiGG, VMH, KEGG or MetaCyc, so a group may be only a fragment of its pathway.

1. 6-Carboxyhyxanoate:CoA ligase (AMP-forming), EC 6.2.1.14
   ATP + CoA + Pimelate => PPi + AMP + H+ + Pimeloyl-CoA  (cytosol)
   Genes: DSOUD_RS06985

2. 6-Carboxyhexanoyl-CoA:L-alanine C-carboxyhexanoyltransferase (decarboxylating), EC 2.3.1.47
   L-Alanine + H+ + Pimeloyl-CoA => CoA + CO2 + 8-Amino-7-oxononanoate  (cytosol)
   Genes: DSOUD_RS06990

3. S-Adenosyl-L-methionine:8-amino-7-oxononanoate aminotransferase, EC 2.6.1.62
   S-Adenosyl-L-methionine + 8-Amino-7-oxononanoate <=> 7-8-Diaminononanoate + S-Adenosyl-4-methylthio-2-oxobutanoate  (cytosol)
   Genes: DSOUD_RS09330

4. 7,8-Diaminononanoate:carbon-dioxide cyclo-ligase, EC 6.3.3.3
   ATP + CO2 + 7-8-Diaminononanoate => ADP + Phosphate + 3 H+ + Dethiobiotin  (cytosol)
   Genes: DSOUD_RS09325

Subsystem: Biotin metabolism